One subsystem of Phenylobacterium-zucineum (paromita98/RECONSTRUCTION-OF-GENOME-SCALE-METABOLIC-MODEL), a genome-scale metabolic model of Phenylobacterium zucineum: 4 reactions and 6 genes.

1. (R)-Methylmalonyl-CoA CoA-carbonylmutase, EC 5.4.99.2
   L-methylmalonyl-CoA <-> Succinyl-CoA  (cytosol)
   Genes: NC_011144_1_1244945_1242816
   KEGG R00833; MetaNetX MNXR101661

2. Propanoyl-CoA:carbon-dioxide ligase (ADP-forming), EC 6.4.1.3
   ATP + H2CO3 + Propionyl-CoA -> H+ + ADP + Phosphate + D-methylmalonyl-CoA  (cytosol)
   Genes: (NC_011144_1_1450201_1451730 or NC_011144_1_2940698_2942104 or NC_011144_1_3446773_3448362 or NC_011144_1_3477244_3473972) and NC_011144_1_1454632_1456599
   KEGG R01859; MetaNetX MNXR103100

3. Methylmalonyl-CoA epimerase, EC 5.1.99.1
   L-methylmalonyl-CoA <-> D-methylmalonyl-CoA  (cytosol)
   KEGG R02765; MetaNetX MNXR101657

4. butanoyl-CoA:carbon-dioxide ligase (ADP-forming), EC 6.4.1.3
   4 H+ + ATP + H2CO3 + Butyryl-CoA -> ADP + Phosphate + Ethylmalonyl-CoA  (cytosol)
   Genes: (NC_011144_1_1450201_1451730 or NC_011144_1_2940698_2942104 or NC_011144_1_3446773_3448362 or NC_011144_1_3477244_3473972) and NC_011144_1_1454632_1456599
   KEGG R08924; MetaNetX MNXR112415

Subsystem: propanoyl CoA degradation I